A KEGG organism pathway
Organism: Commensalibacter melissae AMU001 (Prokaryotes > Bacteria > Alphaproteobacteria > Commensalibacter)
The steps and any description are KEGG's general ones. This genome's genes are matched to them by orthology.

Reactions
* 3-Hydroxyanthranilate => Cinnavalininate. 2 3-Hydroxyanthranilate + 4 Oxygen <=> Cinnavalininate + 2 Superoxide + 2 Hydrogen peroxide + 2 H+ (R02670, EC 1.11.1.6). Catalysed by catalase: D9V35_07430.
* 2-Oxoadipate => Glutaryl-CoA. 2-Oxoadipate + CoA + NAD+ <=> Glutaryl-CoA + CO2 + NADH + H+ (R01933, EC 1.2.1.-). Catalysed by dihydrolipoyl dehydrogenase: D9V35_08290; 2-oxoglutarate dehydrogenase E2 component (dihydrolipoamide succinyltransferase): odhB (D9V35_08295).

This pathway is Tryptophan metabolism - Commensalibacter melissae AMU001.
KEGG pathway coq00380
Class: Metabolism > Amino acid metabolism
